Pathway: Metabolic pathways - Chloroherpeton thalassium (part 5 of 6)
KEGG pathway cts01100
Organism: Chloroherpeton thalassium (Prokaryotes > Bacteria > Chlorobiota > Chloroherpeton)
Derived from the reference map by orthology, which does not show that the pathway is active here.

Further reactions
Succinate semialdehyde <=> Succinate. Succinate semialdehyde + NADP+ + H2O <=> Succinate + NADPH + H+ (R00714, EC 1.2.1.16, 1.2.1.79). Catalysed by succinate-semialdehyde dehydrogenase / glutarate-semialdehyde dehydrogenase: Ctha_2316.
L-Ornithine <=> D-Ornithine (R00672, EC 5.1.1.10). Catalysed by amino-acid racemase: Ctha_1448.
L-Arogenate <=> L-Phenylalanine. L-Arogenate <=> L-Phenylalanine + H2O + CO2 (R00691, EC 4.2.1.51). Catalysed by prephenate dehydratase: Ctha_1785.
N-Acetyl-D-mannosamine <=> N-Acetylneuraminate. N-Acetylneuraminate + Orthophosphate <=> N-Acetyl-D-mannosamine + Phosphoenolpyruvate + H2O (R01804, EC 2.5.1.56). Catalysed by N-acetylneuraminate synthase: Ctha_2574.
Starch <=> D-Glucose 1-phosphate. Starch + Orthophosphate <=> Amylose + D-Glucose 1-phosphate (R02111, EC 2.4.1.1). Catalysed by glycogen phosphorylase: Ctha_0191, Ctha_1309; 4-alpha-glucanotransferase: Ctha_0907.
UDP-N-acetyl-alpha-D-glucosamine <=> UDP-N-acetyl-D-mannosamine (R00420, EC 5.1.3.14). Catalysed by UDP-N-acetylglucosamine 2-epimerase (non-hydrolysing): Ctha_0793.
Hexadecanoic acid <=> Palmitoyl-CoA. ATP + Hexadecanoic acid + CoA <=> AMP + Palmitoyl-CoA + Diphosphate (R01280, EC 6.2.1.3). Catalysed by long-chain-fatty-acid---CoA ligase: Ctha_2084, Ctha_2252.
Ubiquinone + NADH + H+ => Ubiquinol + NAD+. Ubiquinone + NADH + H+ + 4 H+ <=> Ubiquinol + NAD+ + 4 H+ (R11945, EC 7.1.1.2). Catalysed by NADH-quinone oxidoreductase subunit A: Ctha_2024, Ctha_2565; NADH-quinone oxidoreductase subunit B: Ctha_1969, Ctha_2564; NADH-quinone oxidoreductase subunit C: Ctha_1968, Ctha_2563; NADH-quinone oxidoreductase subunit D: Ctha_1967, Ctha_2562; NADH-quinone oxidoreductase subunit E: Ctha_1966; NADH-quinone oxidoreductase subunit F: Ctha_2009; NADH-quinone oxidoreductase subunit G: Ctha_2011; NADH-quinone oxidoreductase subunit H: Ctha_0603, Ctha_2561; NADH-quinone oxidoreductase subunit I: Ctha_0062, Ctha_2560; NADH-quinone oxidoreductase subunit J: Ctha_1744, Ctha_2559; NADH-quinone oxidoreductase subunit K: Ctha_2484, Ctha_2558; NADH-quinone oxidoreductase subunit L: Ctha_2485, Ctha_2557; NADH-quinone oxidoreductase subunit M: Ctha_2488, Ctha_2556; NADH-quinone oxidoreductase subunit N: Ctha_2489, Ctha_2555.
D-Ribose 5-phosphate <=> 5-Phospho-alpha-D-ribose 1-diphosphate. ATP + D-Ribose 5-phosphate <=> AMP + 5-Phospho-alpha-D-ribose 1-diphosphate (R01049, EC 2.7.6.1). Catalysed by ribose-phosphate pyrophosphokinase: Ctha_2284.
Thiosulfate <=> Sulfate. Thiosulfate + 5 H2O + 8 Ferricytochrome c <=> 2 Sulfate + 8 Ferrocytochrome c + 10 H+ (R10151). Catalysed by sulfur-oxidizing protein SoxY: Ctha_0646; sulfur-oxidizing protein SoxZ: Ctha_0645.
Plastoquinol + Oxidized plastocyanin => Plastoquinone + Reduced plastocyanin. Plastoquinol + 2 Oxidized plastocyanin + 2 H+ <=> Plastoquinone + 2 Reduced plastocyanin + 4 H+ (R03817, EC 7.1.1.6). Catalysed by cytochrome b6-f complex iron-sulfur subunit: Ctha_0474.
Hydrogen sulfide <=> Sulfur. Hydrogen sulfide + 2 Ferricytochrome c <=> Sulfur + 2 Ferrocytochrome c + 2 H+ (R09499, EC 1.8.2.3). Catalysed by sulfide dehydrogenase [flavocytochrome c] flavoprotein chain: Ctha_0643; cytochrome subunit of sulfide dehydrogenase: Ctha_0644.
2-Oxoadipate <=> Glutaryl-CoA. 2-Oxoadipate + CoA + NAD+ <=> Glutaryl-CoA + CO2 + NADH + H+ (R01933, EC 1.2.1.-). Catalysed by dihydrolipoyl dehydrogenase: Ctha_2180; 2-oxoglutarate dehydrogenase E2 component (dihydrolipoamide succinyltransferase): Ctha_2202.
Malonyl-[acyl-carrier protein] + Hexadecanoyl-[acp] <=> 3-Oxostearoyl-[acp]. Hexadecanoyl-[acp] + Malonyl-[acyl-carrier protein] <=> 3-Oxostearoyl-[acp] + Acyl-carrier protein + CO2 (R07762, EC 2.3.1.179). Catalysed by 3-oxoacyl-[acyl-carrier-protein] synthase II: Ctha_1561.
3-Oxostearoyl-[acp] <=> (3R)-3-Hydroxyoctadecanoyl-[acyl-carrier protein]. 3-Oxostearoyl-[acp] + NADPH + H+ <=> (3R)-3-Hydroxyoctadecanoyl-[acyl-carrier protein] + NADP+ (R07763, EC 1.1.1.100). Catalysed by 3-oxoacyl-[acyl-carrier protein] reductase: Ctha_0369, Ctha_0674.
(2E)-Octadecenoyl-[acp] <=> Octadecanoyl-[acyl-carrier protein]. (2E)-Octadecenoyl-[acp] + NADH + H+ <=> Octadecanoyl-[acyl-carrier protein] + NAD+ (R07765, EC 1.3.1.9). Catalysed by enoyl-[acyl-carrier protein] reductase I: Ctha_0633.
Octanoic acid <=> [Lipoyl-carrier protein E2]-N6-octanoyl-L-lysine. ATP + Octanoic acid + Lipoyl-carrier protein E2 <=> [Lipoyl-carrier protein E2]-N6-octanoyl-L-lysine + AMP + Diphosphate (R12429, EC 6.3.1.20). Catalysed by lipoate---protein ligase: Ctha_0128.
CoA <=> Acyl-carrier protein. CoA + Apo-[acyl-carrier protein] <=> Adenosine 3',5'-bisphosphate + Acyl-carrier protein (R01625, EC 2.7.8.7). Catalysed by holo-[acyl-carrier protein] synthase: Ctha_0254.
Acetoacetyl-CoA <=> (S)-3-Hydroxybutanoyl-CoA. (S)-3-Hydroxybutanoyl-CoA + NADP+ <=> Acetoacetyl-CoA + NADPH + H+ (R01976, EC 1.1.1.157). Catalysed by 3-hydroxybutyryl-CoA dehydrogenase: Ctha_0088.
Propanoyl-CoA <=> Propanoyl phosphate. Propanoyl-CoA + Orthophosphate <=> Propanoyl phosphate + CoA (R00921, EC 2.3.1.8). Catalysed by phosphate acetyltransferase: Ctha_2195.
L-Glutamate <=> L-Glutamine. L-Glutamine + H2O <=> L-Glutamate + Ammonia (R00256, EC 3.5.1.2, 6.3.5.5). Catalysed by carbamoyl-phosphate synthase large subunit: Ctha_1402, Ctha_1498, Ctha_1895; carbamoyl-phosphate synthase small subunit: Ctha_1144; phosphoribosylformylglycinamidine synthase subunit PurQ / glutaminase: Ctha_0210.
L-Glutamate <=> D-Glutamate (R00260, EC 5.1.1.3). Catalysed by glutamate racemase: Ctha_0422.
2-Oxoglutarate <=> L-Glutamate. 2 L-Glutamate + NADP+ <=> L-Glutamine + 2-Oxoglutarate + NADPH + H+ (R00114, EC 1.4.1.13). Catalysed by glutamate synthase (NADPH) large chain: Ctha_2166; glutamate synthase (NADPH) small chain: Ctha_1864, Ctha_2167.
2-Oxoglutarate <=> L-Glutamate. L-Glutamate + NAD+ + H2O <=> 2-Oxoglutarate + Ammonia + NADH + H+ (R00243, EC 1.4.1.3). Catalysed by glutamate dehydrogenase (NAD(P)+): Ctha_0350.
(4R)-4-Hydroxy-2-oxoglutarate <=> L-erythro-4-Hydroxyglutamate. L-erythro-4-Hydroxyglutamate + 2-Oxoglutarate <=> (4R)-4-Hydroxy-2-oxoglutarate + L-Glutamate (R05052, EC 2.6.1.1). Catalysed by aspartate aminotransferase: Ctha_1198.
Ammonia <=> Hydroxylamine. Ammonia + NAD+ + H2O <=> Hydroxylamine + NADH + H+ (R00143, EC 1.7.99.1). Catalysed by hydroxylamine reductase: Ctha_1057.
Acetate <=> Acetyl adenylate. ATP + Acetate <=> Diphosphate + Acetyl adenylate (R00316, EC 6.2.1.1). Catalysed by acetyl-CoA synthetase: Ctha_0229, Ctha_0461, Ctha_2157.
Acetyl adenylate <=> Acetyl-CoA. Acetyl adenylate + CoA <=> AMP + Acetyl-CoA (R00236, EC 6.2.1.1). Catalysed by acetyl-CoA synthetase: Ctha_0229, Ctha_0461, Ctha_2157.
alpha-D-Ribose 1,2-cyclic phosphate 5-phosphate <=> D-Ribose 1,5-bisphosphate. alpha-D-Ribose 1,2-cyclic phosphate 5-phosphate + H2O <=> D-Ribose 1,5-bisphosphate (R10205, EC 3.1.4.55). Catalysed by phosphoribosyl 1,2-cyclic phosphate phosphodiesterase: Ctha_0769.
Pyruvate <=> (R)-Lactate. (R)-Lactate + 2 Ferricytochrome c <=> Pyruvate + 2 Ferrocytochrome c + 2 H+ (R00197, EC 1.1.2.4). Catalysed by D-lactate dehydrogenase (cytochrome): Ctha_2425.
Acetyl phosphate <=> Acetate. Acetyl phosphate + H2O <=> Acetate + Orthophosphate (R00317, EC 3.6.1.7). Catalysed by acylphosphatase: Ctha_1363.
Pyruvate <=> Acetyl-CoA. Pyruvate + CoA + NAD+ <=> Acetyl-CoA + CO2 + NADH + H+ (R00209, EC 1.2.1.104). Catalysed by dihydrolipoyl dehydrogenase: Ctha_2180.
Pyruvate <=> (S)-Lactate. (S)-Lactate + NAD+ <=> Pyruvate + NADH + H+ (R00703, EC 1.1.1.27). Catalysed by L-lactate dehydrogenase: Ctha_2381.
L-Cysteate <=> 3-Sulfopyruvate. L-Cysteate + 2-Oxoglutarate <=> 3-Sulfopyruvate + L-Glutamate (R02433, EC 2.6.1.1). Catalysed by aspartate aminotransferase: Ctha_1198.
D-Alanine <=> D-Alanyl-D-alanine. ATP + 2 D-Alanine <=> ADP + Orthophosphate + D-Alanyl-D-alanine (R01150, EC 6.3.2.4). Catalysed by D-alanine-D-alanine ligase: Ctha_0351, Ctha_1122.
L-Cysteine <=> D-Cysteine (R00903, EC 5.1.1.10). Catalysed by amino-acid racemase: Ctha_1448.
3-Sulfinylpyruvate <=> 3-Sulfino-L-alanine. 3-Sulfino-L-alanine + 2-Oxoglutarate <=> 3-Sulfinylpyruvate + L-Glutamate (R02619, EC 2.6.1.1). Catalysed by aspartate aminotransferase: Ctha_1198.
L-Cysteine + [Enzyme]-cysteine <=> [Enzyme]-S-sulfanylcysteine. [Enzyme]-cysteine + L-Cysteine <=> [Enzyme]-S-sulfanylcysteine + L-Alanine (R07460, EC 2.8.1.7). Catalysed by cysteine desulfurase: Ctha_2689.
Mercaptopyruvate <=> L-Cysteine. L-Cysteine + 2-Oxoglutarate <=> Mercaptopyruvate + Glutamate (R00896, EC 2.6.1.1). Catalysed by aspartate aminotransferase: Ctha_1198.
Methylglyoxal <=> Hydroxyacetone. Methylglyoxal + NADPH + H+ <=> Hydroxyacetone + NADP+ (R02528, EC 1.1.1.-). Catalysed by NADP-dependent alcohol dehydrogenase: Ctha_0789.
Phosphoenolpyruvate <=> Pyruvate. Nucleoside triphosphate + Pyruvate <=> NDP + Phosphoenolpyruvate (R02320, EC 2.7.1.40). Catalysed by pyruvate kinase: Ctha_1959.
Oxaloacetate <=> L-Aspartate. L-Aspartate + H2O + Oxygen <=> Oxaloacetate + Ammonia + Hydrogen peroxide (R00357, EC 1.4.3.16). Catalysed by L-aspartate oxidase: Ctha_0213.
Oxaloacetate <=> Pyruvate. Oxaloacetate + 2 Sodium cation <=> Pyruvate + CO2 + 2 Sodium cation (R12212, EC 7.2.4.2). Catalysed by carboxybiotin decarboxylase: Ctha_0175.
Glycine <=> N,N-Dimethylglycine. 2 S-Adenosyl-L-methionine + Glycine <=> 2 S-Adenosyl-L-homocysteine + N,N-Dimethylglycine (R10060, EC 2.1.1.156). Catalysed by glycine/sarcosine N-methyltransferase: Ctha_2188.
L-Threonine O-3-phosphate <=> D-1-Aminopropan-2-ol O-phosphate. L-Threonine O-3-phosphate <=> D-1-Aminopropan-2-ol O-phosphate + CO2 (R06530, EC 4.1.1.81). Catalysed by threonine-phosphate decarboxylase: Ctha_1274.
2-Oxoglutarate <=> Succinyl-CoA. 2-Oxoglutarate + CoA + NAD+ <=> Succinyl-CoA + CO2 + NADH + H+ (R08549, EC 1.2.1.105). Catalysed by dihydrolipoyl dehydrogenase: Ctha_2180; 2-oxoglutarate dehydrogenase E2 component (dihydrolipoamide succinyltransferase): Ctha_2202; multifunctional 2-oxoglutarate metabolism enzyme: Ctha_2569.
D-Glutamate <=> D-Glutamine. D-Glutamine + H2O <=> D-Glutamate + Ammonia (R01579, EC 3.5.1.2). Catalysed by phosphoribosylformylglycinamidine synthase subunit PurQ / glutaminase: Ctha_0210.
L-Glutamine <=> D-Glutamine (R00579, EC 5.1.1.10). Catalysed by amino-acid racemase: Ctha_1448.
Itaconate <=> Itaconyl-CoA. ATP + Itaconate + CoA <=> ADP + Orthophosphate + Itaconyl-CoA (R02404, EC 6.2.1.5). Catalysed by succinyl-CoA synthetase alpha subunit: Ctha_2680; succinyl-CoA synthetase beta subunit: Ctha_2267.
D-Fructose 6-phosphate <=> D-Fructose 1,6-bisphosphate. Diphosphate + D-Fructose 6-phosphate <=> Orthophosphate + D-Fructose 1,6-bisphosphate (R00764, EC 2.7.1.90). Catalysed by ATP-dependent phosphofructokinase / diphosphate-dependent phosphofructokinase: Ctha_0151.
GTP <=> Guanosine 3'-diphosphate 5'-triphosphate. ATP + GTP <=> AMP + Guanosine 3'-diphosphate 5'-triphosphate (R00429, EC 2.7.6.5). Catalysed by GTP diphosphokinase / guanosine-3',5'-bis(diphosphate) 3'-diphosphatase: Ctha_0505.
Guanosine 3'-diphosphate 5'-triphosphate <=> Guanosine 3',5'-bis(diphosphate). Guanosine 3'-diphosphate 5'-triphosphate + H2O <=> Guanosine 3',5'-bis(diphosphate) + Orthophosphate (R03409, EC 3.6.1.11, 3.6.1.40). Catalysed by exopolyphosphatase / guanosine-5'-triphosphate,3'-diphosphate pyrophosphatase: Ctha_0476, Ctha_1162.
Guanosine 3',5'-bis(diphosphate) <=> GDP. Guanosine 3',5'-bis(diphosphate) + H2O <=> GDP + Diphosphate (R00336, EC 3.1.7.2). Catalysed by GTP diphosphokinase / guanosine-3',5'-bis(diphosphate) 3'-diphosphatase: Ctha_0505.
GDP <=> GTP. GTP + Pyruvate <=> GDP + Phosphoenolpyruvate (R00430, EC 2.7.1.40). Catalysed by pyruvate kinase: Ctha_1959.
GTP <=> 3',5'-Cyclic GMP. GTP <=> 3',5'-Cyclic GMP + Diphosphate (R00434, EC 4.6.1.1). Catalysed by adenylate cyclase: Ctha_0147, Ctha_0500, Ctha_1481, Ctha_2658.
Guanine <=> GMP. GMP + Diphosphate <=> Guanine + 5-Phospho-alpha-D-ribose 1-diphosphate (R01229, EC 2.4.2.8). Catalysed by hypoxanthine phosphoribosyltransferase: Ctha_1467.
Xanthine <=> Xanthosine 5'-phosphate. Xanthosine 5'-phosphate + Diphosphate <=> Xanthine + 5-Phospho-alpha-D-ribose 1-diphosphate (R02142, EC 2.4.2.8). Catalysed by hypoxanthine phosphoribosyltransferase: Ctha_1467.
Xanthosine 5'-phosphate <=> Xanthosine. Xanthosine 5'-phosphate + H2O <=> Xanthosine + Orthophosphate (R02719, EC 3.1.3.5). Catalysed by 5'/3'-nucleotidase: Ctha_1140; 2',3'-cyclic-nucleotide 2'-phosphodiesterase / 3'-nucleotidase / 5'-nucleotidase: Ctha_0342.
Xanthosine <=> Xanthine. Xanthosine + Orthophosphate <=> Xanthine + alpha-D-Ribose 1-phosphate (R02297, EC 2.4.2.1). Catalysed by purine-nucleoside phosphorylase: Ctha_0253, Ctha_0660.
dGTP <=> dGMP. dGTP + H2O <=> dGMP + Diphosphate (R01855, EC 3.6.1.-). Catalysed by XTP/dITP diphosphohydrolase: Ctha_1841.
Deoxyguanosine <=> dGMP. dGMP + H2O <=> Deoxyguanosine + Orthophosphate (R01968, EC 3.1.3.5). Catalysed by 5'/3'-nucleotidase: Ctha_1140; 2',3'-cyclic-nucleotide 2'-phosphodiesterase / 3'-nucleotidase / 5'-nucleotidase: Ctha_0342.
Deoxyguanosine <=> Guanine. Deoxyguanosine + Orthophosphate <=> Guanine + 2-Deoxy-D-ribose 1-phosphate (R01969, EC 2.4.2.1). Catalysed by purine-nucleoside phosphorylase: Ctha_0253, Ctha_0660.
GTP <=> dGTP. GTP + Formate <=> dGTP + CO2 + H2O (R11633, EC 1.1.98.6). Catalysed by ribonucleoside-triphosphate reductase (formate): Ctha_0685.
Folinic acid <=> 5,10-Methenyltetrahydrofolate. ATP + Folinic acid + H+ <=> ADP + Orthophosphate + 5,10-Methenyltetrahydrofolate (R02301, EC 6.3.3.2). Catalysed by 5-formyltetrahydrofolate cyclo-ligase: Ctha_2601.
Tetrahydrofolate <=> 10-Formyltetrahydrofolate. L-Methionyl-tRNA + 10-Formyltetrahydrofolate <=> Tetrahydrofolate + N-Formylmethionyl-tRNA (R03940, EC 2.1.2.9). Catalysed by methionyl-tRNA formyltransferase: Ctha_1510.
Tetrahydrofolate <=> 5,10-Methenyltetrahydrofolate. 5'-Phosphoribosylglycinamide + 5,10-Methenyltetrahydrofolate + H2O <=> 5'-Phosphoribosyl-N-formylglycinamide + Tetrahydrofolate (R04326, EC 2.1.2.2). Catalysed by phosphoribosylglycinamide formyltransferase 1: Ctha_1549.
L-Methionine <=> Methanethiol. O-Acetyl-L-homoserine + Methanethiol <=> L-Methionine + Acetate (R00651, EC 2.5.1.49). Catalysed by O-acetylhomoserine (thiol)-lyase: Ctha_1280.
Adenylyl sulfate <=> P1,P4-Bis(5'-adenosyl)tetraphosphate. Adenylyl sulfate + ATP <=> Sulfate + P1,P4-Bis(5'-adenosyl)tetraphosphate (R01618, EC 2.7.7.53). Catalysed by ATP adenylyltransferase: Ctha_1972.
Adenosine <=> Adenine. Adenosine + Orthophosphate <=> Adenine + alpha-D-Ribose 1-phosphate (R01561, EC 2.4.2.1). Catalysed by purine-nucleoside phosphorylase: Ctha_0253, Ctha_0660; purine-nucleoside/S-methyl-5'-thioadenosine phosphorylase / adenosine deaminase: Ctha_1637.
AMP <=> Adenine. AMP + Diphosphate <=> Adenine + 5-Phospho-alpha-D-ribose 1-diphosphate (R00190, EC 2.4.2.7). Catalysed by adenine phosphoribosyltransferase: Ctha_2712.
P1,P4-Bis(5'-adenosyl)tetraphosphate <=> ADP. ADP + ATP <=> Orthophosphate + P1,P4-Bis(5'-adenosyl)tetraphosphate (R00126, EC 2.7.7.53). Catalysed by ATP adenylyltransferase: Ctha_1972.
ATP <=> 3',5'-Cyclic AMP. ATP <=> 3',5'-Cyclic AMP + Diphosphate (R00089, EC 4.6.1.1). Catalysed by adenylate cyclase: Ctha_0147, Ctha_0500, Ctha_1481, Ctha_2658.
dATP <=> dADP. dATP + Pyruvate <=> dADP + Phosphoenolpyruvate (R01138, EC 2.7.1.40). Catalysed by pyruvate kinase: Ctha_1959.
dADP <=> dAMP. ATP + dAMP <=> ADP + dADP (R01547, EC 2.7.4.3). Catalysed by adenylate kinase: Ctha_1527.
dAMP <=> Deoxyadenosine. dAMP + H2O <=> Deoxyadenosine + Orthophosphate (R02088, EC 3.1.3.5). Catalysed by 5'/3'-nucleotidase: Ctha_1140; 2',3'-cyclic-nucleotide 2'-phosphodiesterase / 3'-nucleotidase / 5'-nucleotidase: Ctha_0342.
Deoxyadenosine <=> Deoxyinosine. Deoxyadenosine + H2O <=> Deoxyinosine + Ammonia (R02556, EC 3.5.4.4). Catalysed by adenosine deaminase: Ctha_0358.
Deoxyadenosine <=> Adenine. Deoxyadenosine + Orthophosphate <=> Adenine + 2-Deoxy-D-ribose 1-phosphate (R02557, EC 2.4.2.1). Catalysed by purine-nucleoside phosphorylase: Ctha_0253, Ctha_0660.
ATP <=> dATP. ATP + Formate <=> dATP + CO2 + H2O (R11634, EC 1.1.98.6). Catalysed by ribonucleoside-triphosphate reductase (formate): Ctha_0685.
L-Methionine <=> L-Methionine S-oxide. L-Methionine + Thioredoxin disulfide + H2O <=> L-Methionine S-oxide + Thioredoxin (R02025, EC 1.8.4.14). Catalysed by L-methionine (R)-S-oxide reductase: Ctha_2260.
Cob(I)yrinate a,c diamide <=> Adenosyl cobyrinate a,c diamide. Cob(I)yrinate a,c diamide + ATP <=> Adenosyl cobyrinate a,c diamide + Triphosphate (R05220, EC 2.5.1.17). Catalysed by cob(I)alamin adenosyltransferase: Ctha_2211; cob(I)alamin adenosyltransferase: Ctha_2119.
Phytyl diphosphate <=> Geranylgeranyl diphosphate. Geranylgeranyl diphosphate + 3 H+ + 3 NADPH <=> Phytyl diphosphate + 3 NADP+ (R02063, EC 1.3.1.83). Catalysed by geranylgeranyl diphosphate/geranylgeranyl-bacteriochlorophyllide a reductase: Ctha_1271.
1-(5'-Phosphoribosyl)-5-amino-4-imidazolecarboxamide <=> 5-Amino-4-imidazolecarboxyamide. 1-(5'-Phosphoribosyl)-5-amino-4-imidazolecarboxamide + Diphosphate <=> 5-Amino-4-imidazolecarboxyamide + 5-Phospho-alpha-D-ribose 1-diphosphate (R04378, EC 2.4.2.7). Catalysed by adenine phosphoribosyltransferase: Ctha_2712.
Hypoxanthine <=> Deoxyinosine. Deoxyinosine + Orthophosphate <=> Hypoxanthine + 2-Deoxy-D-ribose 1-phosphate (R02748, EC 2.4.2.1). Catalysed by purine-nucleoside phosphorylase: Ctha_0253, Ctha_0660.
IMP <=> Hypoxanthine. IMP + Diphosphate <=> Hypoxanthine + 5-Phospho-alpha-D-ribose 1-diphosphate (R01132, EC 2.4.2.8). Catalysed by hypoxanthine phosphoribosyltransferase: Ctha_1467.
all-trans-Neurosporene <=> Chloroxanthin. all-trans-Neurosporene + H2O <=> Chloroxanthin (R07532, EC 4.2.1.131). Catalysed by carotenoid 1,2-hydratase: Ctha_1182.
Spheroidene <=> Hydroxyspheroidene. Spheroidene + H2O <=> Hydroxyspheroidene (R07536, EC 4.2.1.131). Catalysed by carotenoid 1,2-hydratase: Ctha_1182.
Spheroidenone <=> Hydroxyspheroidenone. Spheroidenone + H2O <=> Hydroxyspheroidenone (R07539, EC 4.2.1.131). Catalysed by carotenoid 1,2-hydratase: Ctha_1182.
Dimethylallyl diphosphate <=> tRNA containing 6-isopentenyladenosine. Dimethylallyl diphosphate + tRNA adenine <=> Diphosphate + tRNA containing 6-isopentenyladenosine (R01122, EC 2.5.1.75). Catalysed by tRNA dimethylallyltransferase: Ctha_1932.
3-Methyl-2-oxobutanoic acid <=> L-Valine. L-Valine + Pyruvate <=> 3-Methyl-2-oxobutanoic acid + L-Alanine (R01215, EC 2.6.1.66). Catalysed by alanine-synthesizing transaminase: Ctha_0661.
3-Methyl-2-oxobutanoic acid <=> [Dihydrolipoyllysine-residue (2-methylpropanoyl)transferase] S-(2-methylpropanoyl)dihydrolipoyllysine. 3-Methyl-2-oxobutanoic acid + Enzyme N6-(lipoyl)lysine <=> [Dihydrolipoyllysine-residue (2-methylpropanoyl)transferase] S-(2-methylpropanoyl)dihydrolipoyllysine + CO2 (R01701, EC 1.2.4.4). Catalysed by 2-oxoisovalerate dehydrogenase E1 component: Ctha_0429, Ctha_2297.
2-Oxobutanoate <=> 2-(alpha-Hydroxypropyl)thiamine diphosphate. 2-Oxobutanoate + Thiamin diphosphate <=> 2-(alpha-Hydroxypropyl)thiamine diphosphate + CO2 (R10996, EC 1.2.4.4). Catalysed by 2-oxoisovalerate dehydrogenase E1 component: Ctha_0429, Ctha_2297.
2-(alpha-Hydroxypropyl)thiamine diphosphate <=> Enzyme N6-(S-propyldihydrolipoyl)lysine. 2-(alpha-Hydroxypropyl)thiamine diphosphate + Enzyme N6-(lipoyl)lysine <=> Enzyme N6-(S-propyldihydrolipoyl)lysine + Thiamin diphosphate (R10997, EC 1.2.4.4). Catalysed by 2-oxoisovalerate dehydrogenase E1 component: Ctha_0429, Ctha_2297.
(S)-3-Methyl-2-oxopentanoic acid <=> [Dihydrolipoyllysine-residue (2-methylpropanoyl)transferase] S-(2-methylbutanoyl)dihydrolipoyllysine. (S)-3-Methyl-2-oxopentanoic acid + Enzyme N6-(lipoyl)lysine <=> [Dihydrolipoyllysine-residue (2-methylpropanoyl)transferase] S-(2-methylbutanoyl)dihydrolipoyllysine + CO2 (R04225, EC 1.2.4.4). Catalysed by 2-oxoisovalerate dehydrogenase E1 component: Ctha_0429, Ctha_2297.
D-Fructose <=> D-Fructose 6-phosphate. ATP + D-Fructose <=> ADP + D-Fructose 6-phosphate (R00760, EC 2.7.1.4). Catalysed by fructokinase: Ctha_1950.
D-Fructose 1-phosphate <=> Glycerone phosphate. D-Fructose 1-phosphate <=> Glycerone phosphate + D-Glyceraldehyde (R02568, EC 4.1.2.13). Catalysed by fructose-bisphosphate aldolase, class I: Ctha_2362.
D-Fructose <=> D-Fructose 1-phosphate. Protein N(pi)-phospho-L-histidine + D-Fructose <=> Protein histidine + D-Fructose 1-phosphate (R03232, EC 2.7.1.202). Catalysed by fructose PTS system EIIA component: Ctha_0013.
beta-D-Glucose <=> beta-D-Glucose 6-phosphate. ATP + beta-D-Glucose <=> ADP + beta-D-Glucose 6-phosphate (R01600, EC 2.7.1.2). Catalysed by glucokinase: Ctha_0777.
CTP <=> CMP. CTP + H2O <=> CMP + Diphosphate (R00515, EC 3.6.1.-). Catalysed by nucleoside triphosphate pyrophosphatase: Ctha_1934.
CMP <=> Cytidine. CMP + H2O <=> Cytidine + Orthophosphate (R00511, EC 3.1.3.5). Catalysed by 5'/3'-nucleotidase: Ctha_1140; 2',3'-cyclic-nucleotide 2'-phosphodiesterase / 3'-nucleotidase / 5'-nucleotidase: Ctha_0342.
Cytidine <=> Uridine. Cytidine + H2O <=> Uridine + Ammonia (R01878, EC 3.5.4.5). Catalysed by cytidine deaminase: Ctha_2314.
Cytidine <=> Cytosine. Cytidine + Orthophosphate <=> Cytosine + alpha-D-Ribose 1-phosphate (R02296, EC 2.4.2.2). Catalysed by pyrimidine-nucleoside phosphorylase: Ctha_0612.
CDP <=> CMP. ATP + CMP <=> ADP + CDP (R00512, EC 2.7.4.25). Catalysed by CMP/dCMP kinase: Ctha_0113.
dUDP <=> dUMP. ATP + dUMP <=> ADP + dUDP (R02098, EC 2.7.4.9). Catalysed by dTMP kinase: Ctha_2477.
dUMP <=> dCMP. dCMP + H2O <=> dUMP + Ammonia (R01663, EC 3.5.4.12). Catalysed by dCMP deaminase: Ctha_2080.
dUTP <=> UTP. UTP + Formate <=> dUTP + CO2 + H2O (R11635, EC 1.1.98.6). Catalysed by ribonucleoside-triphosphate reductase (formate): Ctha_0685.
CTP <=> dCTP. CTP + Formate <=> dCTP + CO2 + H2O (R11636, EC 1.1.98.6). Catalysed by ribonucleoside-triphosphate reductase (formate): Ctha_0685.
Glutaconyl-1-CoA <=> Crotonoyl-CoA. Glutaconyl-1-CoA <=> Crotonoyl-CoA + CO2 (R03028, EC 1.3.8.6, 7.2.4.5). Catalysed by carboxybiotin decarboxylase: Ctha_0175.
L-Serine <=> D-Serine (R00589, EC 5.1.1.10). Catalysed by amino-acid racemase: Ctha_1448.
L-Serine <=> 5,10-Methylenetetrahydromethanopterin. L-Serine + 5,6,7,8-Tetrahydromethanopterin <=> 5,10-Methylenetetrahydromethanopterin + Glycine + H2O (R09099, EC 2.1.2.1). Catalysed by glycine hydroxymethyltransferase: Ctha_1957.
Chitobiose <=> N-Acetyl-D-glucosamine. Chitobiose + H2O <=> 2 N-Acetyl-D-glucosamine (R00022, EC 3.2.1.52). Catalysed by beta-N-acetylhexosaminidase: Ctha_0245, Ctha_0559.
Uroporphyrinogen I <=> Coproporphyrinogen I. Uroporphyrinogen I <=> Coproporphyrinogen I + 4 CO2 (R04972, EC 4.1.1.37). Catalysed by uroporphyrinogen decarboxylase: Ctha_0924.
Protoporphyrin <=> Magnesium protoporphyrin. ATP + Protoporphyrin + Magnesium cation + H2O <=> ADP + Orthophosphate + Magnesium protoporphyrin + 2 H+ (R03877, EC 6.6.1.1). Catalysed by magnesium chelatase subunit H: Ctha_1285, Ctha_1287, Ctha_1698; magnesium chelatase subunit D: Ctha_2074, Ctha_2443; magnesium chelatase subunit I: Ctha_2073, Ctha_2442, Ctha_2504.
Magnesium protoporphyrin <=> Magnesium protoporphyrin monomethyl ester. S-Adenosyl-L-methionine + Magnesium protoporphyrin <=> S-Adenosyl-L-homocysteine + Magnesium protoporphyrin monomethyl ester (R04237, EC 2.1.1.11). Catalysed by magnesium-protoporphyrin O-methyltransferase: Ctha_1284.
Divinylprotochlorophyllide <=> Protochlorophyllide. Divinylprotochlorophyllide + 2 H+ <=> Protochlorophyllide (R06271). Catalysed by divinyl protochlorophyllide a 8-vinyl-reductase: Ctha_0627.
Chlorophyllide <=> Chlorophyll a. Chlorophyllide + Phytyl diphosphate <=> Chlorophyll a + Diphosphate (R06284, EC 2.5.1.62). Catalysed by chlorophyll/bacteriochlorophyll a synthase: Ctha_2034, Ctha_2606.
Protochlorophyllide <=> Chlorophyllide. Chlorophyllide + Oxidized ferredoxin + 2 ADP + 2 Orthophosphate <=> Protochlorophyllide + Reduced ferredoxin + 2 ATP + 2 H2O (R06282, EC 1.3.7.7). Catalysed by light-independent protochlorophyllide reductase subunit L: Ctha_1371; light-independent protochlorophyllide reductase subunit N: Ctha_1373; light-independent protochlorophyllide reductase subunit B: Ctha_1372.
Divinylprotochlorophyllide <=> Protochlorophyllide. Protochlorophyllide + 2 Oxidized ferredoxin <=> Divinylprotochlorophyllide + 2 Reduced ferredoxin + 2 H+ (R11519, EC 1.3.7.13). Catalysed by 3,8-divinyl protochlorophyllide a 8-vinyl-reductase (ferredoxin): Ctha_1208.
Heme O <=> Heme A. Heme O + H2O + 2 Acceptor <=> Heme A + 2 Reduced acceptor (R07412, EC 1.17.99.9). Catalysed by heme a synthase: Ctha_2324.
Hydroxyproline <=> L-1-Pyrroline-3-hydroxy-5-carboxylate. Hydroxyproline + NAD+ <=> L-1-Pyrroline-3-hydroxy-5-carboxylate + NADH + H+ (R03291, EC 1.5.1.2). Catalysed by pyrroline-5-carboxylate reductase: Ctha_2593.
Hydroxyproline <=> L-1-Pyrroline-3-hydroxy-5-carboxylate. Hydroxyproline + NADP+ <=> L-1-Pyrroline-3-hydroxy-5-carboxylate + NADPH + H+ (R03293, EC 1.5.1.2). Catalysed by pyrroline-5-carboxylate reductase: Ctha_2593.
UMP <=> UTP. UTP + H2O <=> UMP + Diphosphate (R00662, EC 3.6.1.-). Catalysed by nucleoside triphosphate pyrophosphatase: Ctha_1934.
UMP <=> Uridine. UMP + H2O <=> Uridine + Orthophosphate (R00963, EC 3.1.3.5). Catalysed by 5'/3'-nucleotidase: Ctha_1140; 2',3'-cyclic-nucleotide 2'-phosphodiesterase / 3'-nucleotidase / 5'-nucleotidase: Ctha_0342.
UMP <=> Uracil. UMP + Diphosphate <=> Uracil + 5-Phospho-alpha-D-ribose 1-diphosphate (R00966, EC 2.4.2.9). Catalysed by uracil phosphoribosyltransferase: Ctha_2432.
Riboflavin <=> FMN. FMN + H2O <=> Riboflavin + Orthophosphate (R00548, EC 3.1.3.102). Catalysed by FMN hydrolase / 5-amino-6-(5-phospho-D-ribitylamino)uracil phosphatase: Ctha_1646.
Thiamin diphosphate <=> Thiamin monophosphate. Thiamin diphosphate + H2O <=> Thiamin monophosphate + Orthophosphate (R00615, EC 3.6.1.-). Catalysed by ribosome biogenesis GTPase / thiamine phosphate phosphatase: Ctha_0773, Ctha_1541.
Thiamin diphosphate <=> Thiamin triphosphate. Thiamin diphosphate + ADP <=> Thiamin triphosphate + AMP (R11319, EC 2.7.4.3). Catalysed by adenylate kinase: Ctha_1527.
Inositol 1-phosphate <=> myo-Inositol. Inositol 1-phosphate + H2O <=> myo-Inositol + Orthophosphate (R01185, EC 3.1.3.25). Catalysed by myo-inositol-1(or 4)-monophosphatase: Ctha_0496.
Triacylated phosphatidyl-myo-inositol monomannoside <=> Triacylated phosphatidyl-myo-inositol dimannoside. GDP-D-mannose + Triacylated phosphatidyl-myo-inositol monomannoside <=> GDP + Triacylated phosphatidyl-myo-inositol dimannoside (R12041, EC 2.4.1.346). Catalysed by phosphatidyl-myo-inositol dimannoside synthase: Ctha_0296.
Phosphatidyl-myo-inositol monomannoside <=> Phosphatidyl-myo-inositol dimannoside. GDP-D-mannose + Phosphatidyl-myo-inositol monomannoside <=> GDP + Phosphatidyl-myo-inositol dimannoside (R12040, EC 2.4.1.346). Catalysed by phosphatidyl-myo-inositol dimannoside synthase: Ctha_0296.
2-Polyprenyl-6-methoxy-1,4-benzoquinone <=> 2-Polyprenyl-3-methyl-6-methoxy-1,4-benzoquinone. 2-Polyprenyl-6-methoxy-1,4-benzoquinone + S-Adenosyl-L-methionine <=> 2-Polyprenyl-3-methyl-6-methoxy-1,4-benzoquinone + S-Adenosyl-L-homocysteine (R08774). Catalysed by demethylmenaquinone methyltransferase / 2-methoxy-6-polyprenyl-1,4-benzoquinol methylase: Ctha_1879.
Links Ubiquinol and Ubiquinone. 2 Ubiquinol + Oxygen + 4 H+ <=> 2 Ubiquinone + 2 H2O + 4 H+ (R11325, EC 7.1.1.7). Catalysed by cytochrome bd ubiquinol oxidase subunit I: Ctha_0929; cytochrome bd ubiquinol oxidase subunit II: Ctha_0930.
meso-2,6-Diaminoheptanedioate <=> UDP-N-acetylmuramoyl-L-alanyl-gamma-D-glutamyl-meso-2,6-diaminopimelate. ATP + UDP-N-acetylmuramoyl-L-alanyl-D-glutamate + meso-2,6-Diaminoheptanedioate <=> ADP + Orthophosphate + UDP-N-acetylmuramoyl-L-alanyl-gamma-D-glutamyl-meso-2,6-diaminopimelate (R02788, EC 6.3.2.13). Catalysed by UDP-N-acetylmuramoyl-L-alanyl-D-glutamate--2,6-diaminopimelate ligase: Ctha_0828.
UDP-N-acetylmuramoyl-L-alanyl-gamma-D-glutamyl-meso-2,6-diaminopimelate <=> UDP-N-acetylmuramoyl-L-alanyl-D-glutamyl-6-carboxy-L-lysyl-D-alanyl-D-alanine. ATP + UDP-N-acetylmuramoyl-L-alanyl-gamma-D-glutamyl-meso-2,6-diaminopimelate + D-Alanyl-D-alanine <=> ADP + Orthophosphate + UDP-N-acetylmuramoyl-L-alanyl-D-glutamyl-6-carboxy-L-lysyl-D-alanyl-D-alanine (R04617, EC 6.3.2.10). Catalysed by UDP-N-acetylmuramoyl-tripeptide--D-alanyl-D-alanine ligase: Ctha_0829.
UDP-N-acetylmuramoyl-L-alanyl-D-glutamyl-6-carboxy-L-lysyl-D-alanyl-D-alanine <=> Undecaprenyl-diphospho-N-acetylmuramoyl-L-alanyl-D-glutamyl-meso-2,6-diaminopimeloyl-D-alanyl-D-alanine. UDP-N-acetylmuramoyl-L-alanyl-D-glutamyl-6-carboxy-L-lysyl-D-alanyl-D-alanine + di-trans,poly-cis-Undecaprenyl phosphate <=> UMP + Undecaprenyl-diphospho-N-acetylmuramoyl-L-alanyl-D-glutamyl-meso-2,6-diaminopimeloyl-D-alanyl-D-alanine (R05630, EC 2.7.8.13). Catalysed by phospho-N-acetylmuramoyl-pentapeptide-transferase: Ctha_0830.
Undecaprenyl-diphospho-N-acetylmuramoyl-L-alanyl-D-glutamyl-meso-2,6-diaminopimeloyl-D-alanyl-D-alanine <=> Undecaprenyl-diphospho-N-acetylmuramoyl-(N-acetylglucosamine)-L-alanyl-D-glutamyl-meso-2,6-diaminopimeloyl-D-alanyl-D-alanine. Undecaprenyl-diphospho-N-acetylmuramoyl-L-alanyl-D-glutamyl-meso-2,6-diaminopimeloyl-D-alanyl-D-alanine + UDP-N-acetyl-alpha-D-glucosamine <=> Undecaprenyl-diphospho-N-acetylmuramoyl-(N-acetylglucosamine)-L-alanyl-D-glutamyl-meso-2,6-diaminopimeloyl-D-alanyl-D-alanine + UDP (R05032, EC 2.4.1.227). Catalysed by UDP-N-acetylglucosamine--N-acetylmuramyl-(pentapeptide) pyrophosphoryl-undecaprenol N-acetylglucosamine transferase: Ctha_0833.
